2702.492 (emmamglass/bacterialvaginosis_interactions): Glycerolipid metabolism
Organism: Gardnerella vaginalis
5 reactions and 7 genes.
The model file names no subsystems; reactions are grouped by the subsystem or pathway that their identifiers have in BiGG, VMH, KEGG or MetaCyc, so a group may be only a fragment of its pathway.
Gene identifiers with a prefix, such as ctc:CTC_01943, appear to be sequence matches in KEGG and can belong to other species.

- Diglucosyl-diacylglycerol + Phosphatidylglycerol ⇌ Glycerophosphoglycoglycerolipid + 1,2-Diacyl-sn-glycerol in the cytosol. Phosphatidylglycerol:Membrane-Derived-Oligosaccharide-D-Glucose Glycerophosphotransferase (EC 2.7.8.20), encoded by ctc:CTC_01943.
- 1,2-Diacyl-sn-glycerol + ATP ⇌ 1,2-diacyl-sn-glycerol 3-phosphate + ADP + H+ in the cytosol. ATP:1,2-diacylglycerol 3-phosphotransferase (EC 2.7.1.107), encoded by apr:Apre_0330 or bado:BBMN23_0398.
- UDP-glucose + 1,2-Diacyl-sn-glycerol ⇌ Glcbeta1->3acyl2Gro + UDP in the cytosol. UDPglucose:1,2-diacylglycerol 3-D-glucosyltransferase (EC 2.4.1.157, 2.4.1.336), encoded by gva:HMPREF0424_1138.
- Triglyceride + CoA ⇌ Acyl-CoA + 1,2-Diacyl-sn-glycerol in the cytosol. Acyl-Coa:1,2-Diacyl-Sn-Glycerol O-Acyltransferase (EC 2.3.1.20), encoded by ccn:H924_12100.
- Glycerol-3-phosphate + H2O → Glycerol + Phosphate in the cytosol. Sn-Glycerol-3-Phosphate Phosphohydrolase (EC 3.1.3.21), encoded by gom:D7316_01316 or gva:HMPREF0424_0678.